# Carbapenem biosynthesis - Bacillus sp. 1NLA3E
KEGG pathway baci00332
Organism: Bacillus sp. 1NLA3E (Prokaryotes > Bacteria > Bacilli > Bacillus)
Genes are placed on KEGG's reference pathway by orthology. The organism may not use every step.
Class: Metabolism > Biosynthesis of other secondary metabolites

Reactions:
L-Glutamate => L-Glutamyl 5-phosphate. ATP + L-Glutamate <=> ADP + L-Glutamyl 5-phosphate (R00239, EC 2.7.2.11). Catalysed by glutamate 5-kinase: B1NLA3E_10295.
L-Glutamyl 5-phosphate => L-Glutamate 5-semialdehyde. L-Glutamate 5-semialdehyde + Orthophosphate + NADP+ <=> L-Glutamyl 5-phosphate + NADPH + H+ (R03313, EC 1.2.1.41). Catalysed by glutamate-5-semialdehyde dehydrogenase: B1NLA3E_10300.
